One subsystem of AGORA2 Streptococcus agalactiae CCUG 37738, a genome-scale metabolic model of Streptococcus agalactiae CCUG 37738, version 2.01: 3 reactions and 5 genes.

reaction | equation | compartment | EC | gene rule | PMID
geranial:NAD+ oxidoreductase | H2O + NAD+ + trans-Citral <-> Geranic acid + 2 H+ + NADH | cytosol | - | SAG0061_RS120695 or WP_000542446.1 | -
3-hydroxy-5-methylhex-4-enoyl-CoA:NAD+ oxidoreductase | 3-Hydroxy-5-methylhex-4-enoyl-CoA + NAD+ <-> 5-Methyl-3-oxo-4-hexenoyl-CoA + H+ + NADH | cytosol | - | SAG0061_RS118215 | -
3-hydroxy-3-(4-methylpent-3-en-1-yl)glutaryl-CoA acetate-lyase | 3-Hydroxy-3-(4-methylpent-3-en-1-yl)glutaryl-CoA <-> 7-Methyl-3-oxo-6-octenoyl-CoA + Acetate | cytosol | - | SAG0061_RS114860 or WP_000654092.1 | -

Genes: SAG0061_RS120695, WP_000542446.1, SAG0061_RS118215, SAG0061_RS114860, WP_000654092.1

Subsystem: Geraniol degradation